One subsystem of target_model_Cluster01_t1pks_nrps (kaist-sbml/gem), a genome-scale metabolic model of an organism or community that the file does not name: 7 reactions and 9 genes.

reaction | equation | compartment | EC | gene rule | PMID
Isocitrate lyase | Isocitrate -> Succinate + Glyoxylate | cytoplasm | 4.1.3.1 | XNR_RS15675 | -
malate synthase | Glyoxylate + H2O + Acetyl-CoA -> H+ + CoA + L-Malate | cytoplasm | 2.3.3.9 | XNR_RS02815 or XNR_RS15680 or XNR_RS00700 | -
malic enzyme (NAD) | NAD+ + L-Malate -> Pyruvate + NADH + CO2 | cytoplasm | 1.1.1.38, 1.1.1.39 | XNR_RS09145 or XNR_RS07635 | -
malic enzyme (NADP) | L-Malate + NADP+ -> CO2 + NADPH + Pyruvate | cytoplasm | 1.1.1.40 | XNR_RS09145 or XNR_RS07635 | -
inorganic diphosphatase | Diphosphate + H2O -> H+ + 2 Phosphate | cytoplasm | 3.6.1.1 | XNR_RS16990 | -
phosphoenolpyruvate carboxykinase (GTP) | Oxaloacetate + GTP -> CO2 + GDP + Phosphoenolpyruvate | cytoplasm | - | XNR_RS20105 | -
phosphoenolpyruvate carboxylase | CO2 + H2O + Phosphoenolpyruvate -> Oxaloacetate + H+ + Phosphate | cytoplasm | 4.1.1.31 | XNR_RS10265 | -

Genes: XNR_RS15675, XNR_RS02815, XNR_RS15680, XNR_RS00700, XNR_RS09145, XNR_RS07635, XNR_RS20105, XNR_RS16990, XNR_RS10265

Subsystem: Anaplerotic Reactions